A KEGG organism pathway
Organism: Bacteroides thetaiotaomicron VPI-5482 (Prokaryotes > Bacteria > Bacteroidota > Bacteroides)
The steps and any description are KEGG's general ones. This genome's genes are matched to them by orthology.

Reaction sequence 1:
1. Pyruvate => (S)-2-Acetolactate. (S)-2-Acetolactate + CO2 <=> 2 Pyruvate (R00226, EC 2.2.1.6). Catalysed by acetolactate synthase I/II/III large subunit: BT_2077; acetolactate synthase I/III small subunit: BT_2076.
2. (S)-2-Acetolactate <=> 3-Hydroxy-3-methyl-2-oxobutanoic acid (R05071, EC 1.1.1.86). Catalysed by ketol-acid reductoisomerase: BT_2074.
3. 3-Hydroxy-3-methyl-2-oxobutanoic acid => (R)-2,3-Dihydroxy-3-methylbutanoate. (R)-2,3-Dihydroxy-3-methylbutanoate + NADP+ <=> 3-Hydroxy-3-methyl-2-oxobutanoic acid + NADPH + H+ (R04440, EC 1.1.1.86). Catalysed by ketol-acid reductoisomerase: BT_2074.
  Alternative to steps 2-3: (S)-2-Acetolactate => (R)-2,3-Dihydroxy-3-methylbutanoate. (R)-2,3-Dihydroxy-3-methylbutanoate + NADP+ <=> (S)-2-Acetolactate + NADPH + H+ (R04439, EC 1.1.1.86). Catalysed by ketol-acid reductoisomerase: BT_2074.
4. (R)-2,3-Dihydroxy-3-methylbutanoate => 3-Methyl-2-oxobutanoic acid. (R)-2,3-Dihydroxy-3-methylbutanoate <=> 3-Methyl-2-oxobutanoic acid + H2O (R04441, EC 4.2.1.9). Catalysed by dihydroxy-acid dehydratase: BT_2078.
5. 3-Methyl-2-oxobutanoic acid <=> L-Valine. L-Valine + 2-Oxoglutarate <=> 3-Methyl-2-oxobutanoic acid + L-Glutamate (R01214, EC 2.6.1.42). Catalysed by branched-chain amino acid aminotransferase: BT_3892.
6. New starting compound: 2-Oxobutanoate => (S)-2-Aceto-2-hydroxybutanoate. Pyruvate + 2-Oxobutanoate <=> (S)-2-Aceto-2-hydroxybutanoate + CO2 (R08648, EC 2.2.1.6). Catalysed by acetolactate synthase I/II/III large subunit: BT_2077; acetolactate synthase I/III small subunit: BT_2076.
7. (S)-2-Aceto-2-hydroxybutanoate <=> (R)-3-Hydroxy-3-methyl-2-oxopentanoate (R05069, EC 1.1.1.86). Catalysed by ketol-acid reductoisomerase: BT_2074.
8. (R)-3-Hydroxy-3-methyl-2-oxopentanoate => (R)-2,3-Dihydroxy-3-methylpentanoate. (R)-2,3-Dihydroxy-3-methylpentanoate + NADP+ <=> (R)-3-Hydroxy-3-methyl-2-oxopentanoate + NADPH + H+ (R05068, EC 1.1.1.86). Catalysed by ketol-acid reductoisomerase: BT_2074.
9. (R)-2,3-Dihydroxy-3-methylpentanoate => (S)-3-Methyl-2-oxopentanoic acid. (R)-2,3-Dihydroxy-3-methylpentanoate <=> (S)-3-Methyl-2-oxopentanoic acid + H2O (R05070, EC 4.2.1.9). Catalysed by dihydroxy-acid dehydratase: BT_2078.
10. (S)-3-Methyl-2-oxopentanoic acid <=> L-Isoleucine. L-Isoleucine + 2-Oxoglutarate <=> (S)-3-Methyl-2-oxopentanoic acid + L-Glutamate (R02199, EC 2.6.1.42). Catalysed by branched-chain amino acid aminotransferase: BT_3892.

Reaction sequence 2:
1. L-Aspartate => 4-Phospho-L-aspartate. ATP + L-Aspartate <=> ADP + 4-Phospho-L-aspartate (R00480, EC 2.7.2.4). Catalysed by aspartate kinase: BT_1375, BT_1901; bifunctional aspartokinase / homoserine dehydrogenase 1: BT_2403.
2. 4-Phospho-L-aspartate => L-Aspartate 4-semialdehyde. L-Aspartate 4-semialdehyde + Orthophosphate + NADP+ <=> 4-Phospho-L-aspartate + NADPH + H+ (R02291, EC 1.2.1.11). Catalysed by aspartate-semialdehyde dehydrogenase: BT_3636.
3. L-Aspartate 4-semialdehyde => (2S,4S)-4-Hydroxy-2,3,4,5-tetrahydrodipicolinate. L-Aspartate 4-semialdehyde + Pyruvate <=> (2S,4S)-4-Hydroxy-2,3,4,5-tetrahydrodipicolinate + H2O (R10147, EC 4.3.3.7). Catalysed by 4-hydroxy-tetrahydrodipicolinate synthase: BT_0895, BT_2814.
4. (2S,4S)-4-Hydroxy-2,3,4,5-tetrahydrodipicolinate => 2,3,4,5-Tetrahydrodipicolinate. 2,3,4,5-Tetrahydrodipicolinate + NAD+ + H2O <=> (2S,4S)-4-Hydroxy-2,3,4,5-tetrahydrodipicolinate + NADH + H+ (R04198, EC 1.17.1.8). Catalysed by 4-hydroxy-tetrahydrodipicolinate reductase: BT_3320. Alternatively: 2,3,4,5-Tetrahydrodipicolinate + NADP+ + H2O <=> (2S,4S)-4-Hydroxy-2,3,4,5-tetrahydrodipicolinate + NADPH + H+ (R04199, EC 1.17.1.8). Catalysed by 4-hydroxy-tetrahydrodipicolinate reductase: BT_3320.
5. 2,3,4,5-Tetrahydrodipicolinate => LL-2,6-Diaminoheptanedioate. LL-2,6-Diaminoheptanedioate + 2-Oxoglutarate <=> 2,3,4,5-Tetrahydrodipicolinate + L-Glutamate + H2O (R07613, EC 2.6.1.83). Catalysed by LL-diaminopimelate aminotransferase: BT_0547, BT_3935.
6. LL-2,6-Diaminoheptanedioate <=> meso-2,6-Diaminoheptanedioate (R02735, EC 5.1.1.7). Catalysed by diaminopimelate epimerase: BT_0548.
7. meso-2,6-Diaminoheptanedioate => L-Lysine. meso-2,6-Diaminoheptanedioate <=> L-Lysine + CO2 (R00451, EC 4.1.1.20). Catalysed by diaminopimelate decarboxylase: BT_1374.

Reaction sequence 3:
1. 5-Phospho-alpha-D-ribose 1-diphosphate => 1-(5-Phospho-D-ribosyl)-ATP. 1-(5-Phospho-D-ribosyl)-ATP + Diphosphate <=> ATP + 5-Phospho-alpha-D-ribose 1-diphosphate (R01071, EC 2.4.2.17). Catalysed by ATP phosphoribosyltransferase: BT_0200.
2. 1-(5-Phospho-D-ribosyl)-ATP => Phosphoribosyl-AMP. 1-(5-Phospho-D-ribosyl)-ATP + H2O <=> Phosphoribosyl-AMP + Diphosphate (R04035, EC 3.6.1.31). Catalysed by phosphoribosyl-AMP cyclohydrolase / phosphoribosyl-ATP pyrophosphohydrolase: BT_1377.
3. Phosphoribosyl-AMP => 5-(5-Phospho-D-ribosylaminoformimino)-1-(5-phosphoribosyl)-imidazole-4-carboxamide. Phosphoribosyl-AMP + H2O <=> 5-(5-Phospho-D-ribosylaminoformimino)-1-(5-phosphoribosyl)-imidazole-4-carboxamide (R04037, EC 3.5.4.19). Catalysed by phosphoribosyl-AMP cyclohydrolase / phosphoribosyl-ATP pyrophosphohydrolase: BT_1377.
4. 5-(5-Phospho-D-ribosylaminoformimino)-1-(5-phosphoribosyl)-imidazole-4-carboxamide <=> N-(5'-Phospho-D-1'-ribulosylformimino)-5-amino-1-(5''-phospho-D-ribosyl)-4-imidazolecarboxamide (R04640, EC 5.3.1.16). Catalysed by phosphoribosylformimino-5-aminoimidazole carboxamide ribotide isomerase: BT_1379.
5. N-(5'-Phospho-D-1'-ribulosylformimino)-5-amino-1-(5''-phospho-D-ribosyl)-4-imidazolecarboxamide => D-erythro-1-(Imidazol-4-yl)glycerol 3-phosphate. N-(5'-Phospho-D-1'-ribulosylformimino)-5-amino-1-(5''-phospho-D-ribosyl)-4-imidazolecarboxamide + L-Glutamine <=> D-erythro-1-(Imidazol-4-yl)glycerol 3-phosphate + 1-(5'-Phosphoribosyl)-5-amino-4-imidazolecarboxamide + L-Glutamate (R04558, EC 4.3.2.10). Catalysed by imidazole glycerol-phosphate synthase subunit HisF: BT_1378; imidazole glycerol-phosphate synthase subunit HisH: BT_1380.
6. D-erythro-1-(Imidazol-4-yl)glycerol 3-phosphate => 3-(Imidazol-4-yl)-2-oxopropyl phosphate. D-erythro-1-(Imidazol-4-yl)glycerol 3-phosphate <=> 3-(Imidazol-4-yl)-2-oxopropyl phosphate + H2O (R03457, EC 4.2.1.19). Catalysed by imidazoleglycerol-phosphate dehydratase / histidinol-phosphatase: BT_0203.
7. 3-(Imidazol-4-yl)-2-oxopropyl phosphate => L-Histidinol phosphate. L-Histidinol phosphate + 2-Oxoglutarate <=> 3-(Imidazol-4-yl)-2-oxopropyl phosphate + L-Glutamate (R03243, EC 2.6.1.9). Catalysed by histidinol-phosphate aminotransferase: BT_0202.
8. L-Histidinol phosphate => L-Histidinol. L-Histidinol phosphate + H2O <=> L-Histidinol + Orthophosphate (R03013, EC 3.1.3.15). Catalysed by imidazoleglycerol-phosphate dehydratase / histidinol-phosphatase: BT_0203; histidinol-phosphatase (PHP family): BT_1478, BT_4257.
9. L-Histidinol => L-Histidinal. L-Histidinol + NAD+ <=> L-Histidinal + NADH + H+ (R03012, EC 1.1.1.23). Catalysed by histidinol dehydrogenase: BT_0201.
10. L-Histidinal => L-Histidine. L-Histidinal + H2O + NAD+ <=> L-Histidine + NADH + H+ (R01163, EC 1.1.1.23). Catalysed by histidinol dehydrogenase: BT_0201.

Reaction sequence 4:
1. Chorismate => Anthranilate. Chorismate + Ammonia <=> Anthranilate + Pyruvate + H2O (R00985, EC 4.1.3.27). Catalysed by anthranilate synthase component I: BT_0532; anthranilate synthase component II: BT_0531. Alternatively: Chorismate + L-Glutamine <=> Anthranilate + Pyruvate + L-Glutamate (R00986, EC 4.1.3.27). Catalysed by anthranilate synthase component I: BT_0532; anthranilate synthase component II: BT_0531.
2. Anthranilate => N-(5-Phospho-D-ribosyl)anthranilate. N-(5-Phospho-D-ribosyl)anthranilate + Diphosphate <=> Anthranilate + 5-Phospho-alpha-D-ribose 1-diphosphate (R01073, EC 2.4.2.18). Catalysed by anthranilate phosphoribosyltransferase: BT_0530.
3. N-(5-Phospho-D-ribosyl)anthranilate <=> 1-(2-Carboxyphenylamino)-1-deoxy-D-ribulose 5-phosphate (R03509, EC 5.3.1.24). Catalysed by phosphoribosylanthranilate isomerase: BT_0528.
4. 1-(2-Carboxyphenylamino)-1-deoxy-D-ribulose 5-phosphate => Indoleglycerol phosphate. 1-(2-Carboxyphenylamino)-1-deoxy-D-ribulose 5-phosphate <=> Indoleglycerol phosphate + CO2 + H2O (R03508, EC 4.1.1.48). Catalysed by indole-3-glycerol phosphate synthase: BT_0529.
5. Indoleglycerol phosphate => L-Tryptophan. L-Serine + Indoleglycerol phosphate <=> L-Tryptophan + D-Glyceraldehyde 3-phosphate + H2O (R02722, EC 4.2.1.20). Catalysed by tryptophan synthase alpha chain: BT_0527; tryptophan synthase beta chain: BT_0533; tryptophan synthase beta chain: BT_4664.

Reaction sequence 5:
1. Glycerone phosphate <=> D-Glyceraldehyde 3-phosphate. D-Glyceraldehyde 3-phosphate <=> Glycerone phosphate (R01015, EC 5.3.1.1). Catalysed by triosephosphate isomerase (TIM): BT_3929.
2. D-Glyceraldehyde 3-phosphate <=> 3-Phospho-D-glyceroyl phosphate. D-Glyceraldehyde 3-phosphate + Orthophosphate + NAD+ <=> 3-Phospho-D-glyceroyl phosphate + NADH + H+ (R01061, EC 1.2.1.12). Catalysed by glyceraldehyde 3-phosphate dehydrogenase (phosphorylating): BT_4263.
3. 3-Phospho-D-glyceroyl phosphate <=> 3-Phospho-D-glycerate. ATP + 3-Phospho-D-glycerate <=> ADP + 3-Phospho-D-glyceroyl phosphate (R01512, EC 2.7.2.3). Catalysed by phosphoglycerate kinase: BT_1672.
4. 3-Phospho-D-glycerate <=> 2-Phospho-D-glycerate. 2-Phospho-D-glycerate <=> 3-Phospho-D-glycerate (R01518, EC 5.4.2.11, 5.4.2.12). Catalysed by 2,3-bisphosphoglycerate-dependent phosphoglycerate mutase: BT_1105, BT_1660; 2,3-bisphosphoglycerate-independent phosphoglycerate mutase: BT_3419; 2,3-bisphosphoglycerate-independent phosphoglycerate mutase: BT_2402.
5. 2-Phospho-D-glycerate <=> Phosphoenolpyruvate. 2-Phospho-D-glycerate <=> Phosphoenolpyruvate + H2O (R00658, EC 4.2.1.11). Catalysed by enolase 1/2/3: BT_4572.
6. Phosphoenolpyruvate => Pyruvate. ATP + Pyruvate <=> ADP + Phosphoenolpyruvate (R00200, EC 2.7.1.40). Catalysed by pyruvate kinase: BT_2841.

Reaction sequence 6:
1. D-Fructose 6-phosphate + D-Glyceraldehyde 3-phosphate <=> D-Erythrose 4-phosphate + D-Xylulose 5-phosphate (R01067, EC 2.2.1.1). Catalysed by transketolase: BT_0347.
2. D-Erythrose 4-phosphate + D-Fructose 6-phosphate <=> Sedoheptulose 7-phosphate + D-Glyceraldehyde 3-phosphate. Sedoheptulose 7-phosphate + D-Glyceraldehyde 3-phosphate <=> D-Erythrose 4-phosphate + D-Fructose 6-phosphate (R08575, EC 2.2.1.2). Catalysed by transaldolase: BT_1658.
3. Sedoheptulose 7-phosphate + D-Glyceraldehyde 3-phosphate <=> D-Ribose 5-phosphate + D-Xylulose 5-phosphate (R01641, EC 2.2.1.1). Catalysed by transketolase: BT_0347.
4. D-Xylulose 5-phosphate <=> D-Ribulose 5-phosphate. D-Ribulose 5-phosphate <=> D-Xylulose 5-phosphate (R01529, EC 5.1.3.1). Catalysed by ribulose-phosphate 3-epimerase: BT_3946.
5. D-Ribulose 5-phosphate <=> D-Ribose 5-phosphate. D-Ribose 5-phosphate <=> D-Ribulose 5-phosphate (R01056, EC 5.3.1.6). Catalysed by ribose 5-phosphate isomerase A: BT_1986; ribose 5-phosphate isomerase B: BT_0346.

Reaction sequence 7:
1. Pyruvate => (R)-2-Methylmalate. Acetyl-CoA + Pyruvate + H2O <=> (R)-2-Methylmalate + CoA (R07399, EC 2.3.3.21). Catalysed by (R)-citramalate synthase: BT_1858.
2. (R)-2-Methylmalate => 2-Methylmaleate. (R)-2-Methylmalate <=> 2-Methylmaleate + H2O (R03896, EC 4.2.1.35). Catalysed by 3-isopropylmalate/(R)-2-methylmalate dehydratase large subunit: BT_1860; 3-isopropylmalate/(R)-2-methylmalate dehydratase small subunit: BT_1859.
3. 2-Methylmaleate => D-erythro-3-Methylmalate. 2-Methylmaleate + H2O <=> D-erythro-3-Methylmalate (R03898, EC 4.2.1.35). Catalysed by 3-isopropylmalate/(R)-2-methylmalate dehydratase large subunit: BT_1860; 3-isopropylmalate/(R)-2-methylmalate dehydratase small subunit: BT_1859.
4. D-erythro-3-Methylmalate => 2-Oxobutanoate. 2-Oxobutanoate + CO2 + NADH + H+ <=> D-erythro-3-Methylmalate + NAD+ (R00994, EC 1.1.1.85). Catalysed by 3-isopropylmalate dehydrogenase: BT_1857.

Reaction sequence 8:
1. 3-Phospho-D-glycerate <=> 3-Phosphonooxypyruvate. 3-Phospho-D-glycerate + NAD+ <=> 3-Phosphonooxypyruvate + NADH + H+ (R01513, EC 1.1.1.95). Catalysed by D-3-phosphoglycerate dehydrogenase / 2-oxoglutarate reductase: BT_1152.
2. 3-Phosphonooxypyruvate <=> O-Phospho-L-serine. O-Phospho-L-serine + 2-Oxoglutarate <=> 3-Phosphonooxypyruvate + L-Glutamate (R04173, EC 2.6.1.52). Catalysed by phosphoserine aminotransferase: BT_1153.
3. O-Phospho-L-serine => L-Serine. O-Phospho-L-serine + H2O <=> L-Serine + Orthophosphate (R00582, EC 3.1.3.3). Catalysed by phosphoserine phosphatase: BT_0832.

Reaction sequence 9:
1. Oxaloacetate + Acetyl-CoA => Citrate. Citrate + CoA <=> Acetyl-CoA + H2O + Oxaloacetate (R00351, EC 2.3.3.1, 2.3.3.5). Catalysed by citrate synthase: BT_2070.
2. Citrate => Isocitrate. Citrate <=> cis-Aconitate + H2O (R01325, EC 4.2.1.3). Catalysed by aconitate hydratase: BT_2072. Then: Isocitrate <=> cis-Aconitate + H2O (R01900, EC 4.2.1.3). Catalysed by aconitate hydratase: BT_2072. Alternatively: Citrate <=> Isocitrate (R01324, EC 4.2.1.3). Catalysed by aconitate hydratase: BT_2072.
3. Isocitrate => 2-Oxoglutarate. Isocitrate + NADP+ <=> Oxalosuccinate + NADPH + H+ (R01899, EC 1.1.1.42). Catalysed by isocitrate dehydrogenase: BT_2071. Then: Oxalosuccinate <=> 2-Oxoglutarate + CO2 (R00268, EC 1.1.1.42). Catalysed by isocitrate dehydrogenase: BT_2071. Alternatively: Isocitrate + NADP+ <=> 2-Oxoglutarate + CO2 + NADPH + H+ (R00267, EC 1.1.1.42). Catalysed by isocitrate dehydrogenase: BT_2071.

Reaction sequence 10:
1. L-Glutamate => L-Glutamyl 5-phosphate. ATP + L-Glutamate <=> ADP + L-Glutamyl 5-phosphate (R00239, EC 2.7.2.11). Catalysed by glutamate 5-kinase: BT_3719.
2. L-Glutamyl 5-phosphate => L-Glutamate 5-semialdehyde. L-Glutamate 5-semialdehyde + Orthophosphate + NADP+ <=> L-Glutamyl 5-phosphate + NADPH + H+ (R03313, EC 1.2.1.41). Catalysed by glutamate-5-semialdehyde dehydrogenase: BT_3718.
3. L-Glutamate 5-semialdehyde => (S)-1-Pyrroline-5-carboxylate. L-Glutamate 5-semialdehyde <=> (S)-1-Pyrroline-5-carboxylate + H2O (R03314). Non-enzymatic.
4. (S)-1-Pyrroline-5-carboxylate => L-Proline. L-Proline + NADP+ <=> (S)-1-Pyrroline-5-carboxylate + NADPH + H+ (R01251, EC 1.5.1.2). Catalysed by pyrroline-5-carboxylate reductase: BT_1902, BT_3757.

Reaction sequence 11:
1. L-Serine => O-Acetyl-L-serine. L-Serine + Acetyl-CoA <=> O-Acetyl-L-serine + CoA (R00586, EC 2.3.1.30). Catalysed by serine O-acetyltransferase: BT_0607, BT_2875, BT_3256.
2. O-Acetyl-L-serine + Hydrogen sulfide => L-Cysteine. O-Acetyl-L-serine + Hydrogen sulfide <=> L-Cysteine + Acetate (R00897, EC 2.5.1.47). Catalysed by cysteine synthase: BT_1852, BT_3080.

Reaction sequence 12 (genes listed for only part of it):
1. L-Aspartate => 4-Phospho-L-aspartate. Reaction R00480 (BT_1375, BT_1901, BT_2403), as in step 1 of reaction sequence 2.
2. 4-Phospho-L-aspartate => L-Aspartate 4-semialdehyde. Reaction R02291 (BT_3636), as in step 2 of reaction sequence 2.
3. L-Aspartate 4-semialdehyde => L-Homoserine. L-Homoserine + NAD+ <=> L-Aspartate 4-semialdehyde + NADH + H+ (R01773, EC 1.1.1.3). Catalysed by bifunctional aspartokinase / homoserine dehydrogenase 1: BT_2403. Alternatively: L-Homoserine + NADP+ <=> L-Aspartate 4-semialdehyde + NADPH + H+ (R01775, EC 1.1.1.3). Catalysed by bifunctional aspartokinase / homoserine dehydrogenase 1: BT_2403.
4. L-Homoserine => O-Succinyl-L-homoserine. Succinyl-CoA + L-Homoserine <=> CoA + O-Succinyl-L-homoserine (R01777, EC 2.3.1.46). Catalysed by homoserine O-succinyltransferase/O-acetyltransferase: BT_2413.
5. O-Succinyl-L-homoserine => L-Cystathionine. Reaction R03260. No gene is listed for this step.
6. From the product of step 3: L-Homoserine => O-Phospho-L-homoserine. Reaction R01771. No gene is listed for this step.
7. O-Phospho-L-homoserine => L-Cystathionine. Reaction R13363. No gene is listed for this step.
8. L-Cystathionine => L-Homocysteine. L-Cystathionine + H2O <=> L-Homocysteine + Ammonia + Pyruvate (R01286, EC 4.4.1.13). Catalysed by cysteine-S-conjugate beta-lyase: BT_1398, BT_4138.
9. L-Homocysteine => L-Methionine. 5-Methyltetrahydrofolate + L-Homocysteine <=> Tetrahydrofolate + L-Methionine (R00946, EC 2.1.1.13). Catalysed by 5-methyltetrahydrofolate--homocysteine methyltransferase: BT_0180.

Reaction sequence 13 (genes listed for only part of it):
1. L-Glutamate => N-Acetyl-L-glutamate. Reaction R00259. No gene is listed for this step.
2. N-Acetyl-L-glutamate => N-Acetyl-L-glutamate 5-phosphate. ATP + N-Acetyl-L-glutamate <=> ADP + N-Acetyl-L-glutamate 5-phosphate (R02649, EC 2.7.2.8). Catalysed by acetylglutamate kinase: BT_3395.
3. N-Acetyl-L-glutamate 5-phosphate => N-Acetyl-L-glutamate 5-semialdehyde. N-Acetyl-L-glutamate 5-semialdehyde + Orthophosphate + NADP+ <=> N-Acetyl-L-glutamate 5-phosphate + NADPH + H+ (R03443, EC 1.2.1.38). Catalysed by N-acetyl-gamma-glutamyl-phosphate reductase: BT_3759.
4. N-Acetyl-L-glutamate 5-semialdehyde => N-Acetylornithine. N-Acetylornithine + 2-Oxoglutarate <=> N-Acetyl-L-glutamate 5-semialdehyde + L-Glutamate (R02283, EC 2.6.1.11). Catalysed by acetylornithine/N-succinyldiaminopimelate aminotransferase: BT_3758.
5. N-Acetylornithine + Carbamoyl phosphate => N-Acetyl-L-citrulline. Reaction R07245. No gene is listed for this step.
6. N-Acetyl-L-citrulline => L-Citrulline. N-Acetyl-L-citrulline + H2O <=> Acetate + L-Citrulline (R09107, EC 3.5.1.16). Catalysed by acetylornithine deacetylase: BT_3549.
7. L-Citrulline + L-Aspartate => N-(L-Arginino)succinate. ATP + L-Citrulline + L-Aspartate <=> AMP + Diphosphate + N-(L-Arginino)succinate (R01954, EC 6.3.4.5). Catalysed by argininosuccinate synthase: BT_3760.
8. N-(L-Arginino)succinate => L-Arginine + Fumarate. N-(L-Arginino)succinate <=> Fumarate + L-Arginine (R01086, EC 4.3.2.1). Catalysed by argininosuccinate lyase: BT_3733.

Reaction sequence 14 (genes listed for only part of it):
1. Phosphoenolpyruvate + D-Erythrose 4-phosphate => 2-Dehydro-3-deoxy-D-arabino-heptonate 7-phosphate. Reaction R01826. No gene is listed for this step.
2. 2-Dehydro-3-deoxy-D-arabino-heptonate 7-phosphate => 3-Dehydroquinate. 2-Dehydro-3-deoxy-D-arabino-heptonate 7-phosphate <=> 3-Dehydroquinate + Orthophosphate (R03083, EC 4.2.3.4). Catalysed by 3-dehydroquinate synthase: BT_3975.
3. 3-Dehydroquinate => 3-Dehydroshikimate. 3-Dehydroquinate <=> 3-Dehydroshikimate + H2O (R03084, EC 4.2.1.10). Catalysed by 3-dehydroquinate dehydratase II: BT_2842.
4. 3-Dehydroshikimate => Shikimate. Reaction R02413. No gene is listed for this step.
5. Shikimate => Shikimate 3-phosphate. ATP + Shikimate <=> ADP + Shikimate 3-phosphate (R02412, EC 2.7.1.71). Catalysed by shikimate kinase: BT_3393.
6. Shikimate 3-phosphate => 5-O-(1-Carboxyvinyl)-3-phosphoshikimate. Phosphoenolpyruvate + Shikimate 3-phosphate <=> Orthophosphate + 5-O-(1-Carboxyvinyl)-3-phosphoshikimate (R03460, EC 2.5.1.19). Catalysed by 3-phosphoshikimate 1-carboxyvinyltransferase: BT_2186.
7. 5-O-(1-Carboxyvinyl)-3-phosphoshikimate => Chorismate. 5-O-(1-Carboxyvinyl)-3-phosphoshikimate <=> Chorismate + Orthophosphate (R01714, EC 4.2.3.5). Catalysed by chorismate synthase: BT_2084.

Reaction sequence 15:
1. Chorismate <=> Prephenate (R01715, EC 5.4.99.5). Catalysed by chorismate mutase: BT_3934.
2. Prephenate => Phenylpyruvate. Prephenate <=> Phenylpyruvate + H2O + CO2 (R01373, EC 4.2.1.51). Catalysed by prephenate dehydratase: BT_3936.
3. Phenylpyruvate => L-Phenylalanine. L-Phenylalanine + 2-Oxoglutarate <=> Phenylpyruvate + L-Glutamate (R00694, EC 2.6.1.1, 2.6.1.9). Catalysed by aspartate aminotransferase: BT_1476, BT_2415; histidinol-phosphate aminotransferase: BT_0202.

Reaction sequence 16 (genes listed for only part of it):
1. D-Ribulose 5-phosphate + Formaldehyde <=> D-arabino-Hex-3-ulose 6-phosphate. Reaction R05338. No gene is listed for this step.
2. D-arabino-Hex-3-ulose 6-phosphate <=> D-Fructose 6-phosphate. Reaction R05339. No gene is listed for this step.
3. D-Fructose 6-phosphate <=> D-Fructose 1,6-bisphosphate. ATP + D-Fructose 6-phosphate <=> ADP + D-Fructose 1,6-bisphosphate (R00756, EC 2.7.1.11). Catalysed by 6-phosphofructokinase 1: BT_1102, BT_2062; ATP-dependent phosphofructokinase / diphosphate-dependent phosphofructokinase: BT_3356.
4. D-Fructose 1,6-bisphosphate <=> D-Glyceraldehyde 3-phosphate. D-Fructose 1,6-bisphosphate <=> Glycerone phosphate + D-Glyceraldehyde 3-phosphate (R01068, EC 4.1.2.13). Catalysed by fructose-bisphosphate aldolase, class II: BT_1691; fructose-bisphosphate aldolase, class I: BT_1106, BT_1659.

Further reactions:
  N-Succinyl-2-L-amino-6-oxoheptanedioate => N-Succinyl-LL-2,6-diaminoheptanedioate. N-Succinyl-LL-2,6-diaminoheptanedioate + 2-Oxoglutarate <=> N-Succinyl-2-L-amino-6-oxoheptanedioate + L-Glutamate (R04475, EC 2.6.1.17). Catalysed by acetylornithine/N-succinyldiaminopimelate aminotransferase: BT_3758.
  L-2-Amino-6-oxoheptanedioate => meso-2,6-Diaminoheptanedioate. meso-2,6-Diaminoheptanedioate + NADP+ + H2O <=> L-2-Amino-6-oxoheptanedioate + Ammonia + NADPH + H+ (R02755, EC 1.4.1.16). Catalysed by diaminopimelate dehydrogenase: BT_1979.
  L-Methionine => S-Adenosyl-L-methionine. Orthophosphate + Diphosphate + S-Adenosyl-L-methionine <=> ATP + L-Methionine + H2O (R00177, EC 2.5.1.6). Catalysed by S-adenosylmethionine synthetase: BT_3219.
  S-Adenosyl-L-homocysteine => S-Ribosyl-L-homocysteine. S-Adenosyl-L-homocysteine + H2O <=> S-Ribosyl-L-homocysteine + Adenine (R00194, EC 3.2.2.9). Catalysed by adenosylhomocysteine nucleosidase: BT_4451.
  N-Acetylornithine => L-Ornithine. N-Acetylornithine + H2O <=> Acetate + L-Ornithine (R00669, EC 3.5.1.16). Catalysed by acetylornithine deacetylase: BT_3549.
  O-Phospho-L-homoserine => L-Threonine. O-Phospho-L-homoserine + H2O <=> L-Threonine + Orthophosphate (R01466, EC 4.2.3.1). Catalysed by threonine synthase: BT_2401.
  3-(4-Hydroxyphenyl)pyruvate => L-Tyrosine. L-Tyrosine + 2-Oxoglutarate <=> 3-(4-Hydroxyphenyl)pyruvate + L-Glutamate (R00734, EC 2.6.1.1, 2.6.1.9). Catalysed by aspartate aminotransferase: BT_1476, BT_2415; histidinol-phosphate aminotransferase: BT_0202.
  L-Arogenate => L-Phenylalanine. L-Arogenate <=> L-Phenylalanine + H2O + CO2 (R00691, EC 4.2.1.51). Catalysed by prephenate dehydratase: BT_3936.
  D-Ribose 5-phosphate => 5-Phospho-alpha-D-ribose 1-diphosphate. ATP + D-Ribose 5-phosphate <=> AMP + 5-Phospho-alpha-D-ribose 1-diphosphate (R01049, EC 2.7.6.1). Catalysed by ribose-phosphate pyrophosphokinase: BT_0748.
  Pyruvate => Oxaloacetate. ATP + Pyruvate + HCO3- <=> ADP + Orthophosphate + Oxaloacetate (R00344, EC 6.4.1.1). Catalysed by pyruvate carboxylase subunit B: BT_1196, BT_1697.
  3-Methyl-2-oxobutanoic acid => alpha-Isopropylmalate. alpha-Isopropylmalate + CoA <=> Acetyl-CoA + 3-Methyl-2-oxobutanoic acid + H2O (R01213, EC 2.3.3.13). Catalysed by 2-isopropylmalate synthase: BT_1861.
  alpha-Isopropylmalate => (2R,3S)-3-Isopropylmalate. (2R,3S)-3-Isopropylmalate <=> alpha-Isopropylmalate (R10170, EC 4.2.1.33). Catalysed by 3-isopropylmalate/(R)-2-methylmalate dehydratase large subunit: BT_1860; 3-isopropylmalate/(R)-2-methylmalate dehydratase small subunit: BT_1859.
  (2R,3S)-3-Isopropylmalate => 4-Methyl-2-oxopentanoate. (2R,3S)-3-Isopropylmalate + NAD+ <=> 4-Methyl-2-oxopentanoate + CO2 + NADH + H+ (R10052, EC 1.1.1.85). Catalysed by 3-isopropylmalate dehydrogenase: BT_1857.
  L-Aspartate <=> Oxaloacetate. L-Aspartate + 2-Oxoglutarate <=> Oxaloacetate + L-Glutamate (R00355, EC 2.6.1.1). Catalysed by aspartate aminotransferase: BT_1476, BT_2415.
  L-Aspartate => L-Alanine. L-Aspartate <=> L-Alanine + CO2 (R00397, EC 4.1.1.12). Catalysed by aspartate 4-decarboxylase: BT_0735.
  L-Aspartate => L-Asparagine. ATP + L-Aspartate + Ammonia <=> AMP + Diphosphate + L-Asparagine (R00483, EC 6.3.1.1). Catalysed by aspartate--ammonia ligase: BT_2129.
  L-Aspartate => L-Asparagine. ATP + L-Aspartate + L-Glutamine + H2O <=> AMP + Diphosphate + L-Asparagine + L-Glutamate (R00578, EC 6.3.5.4). Catalysed by asparagine synthase (glutamine-hydrolysing): BT_0551.
  L-Glutamate => L-Glutamine. ATP + L-Glutamate + Ammonia <=> ADP + Orthophosphate + L-Glutamine (R00253, EC 6.3.1.2). Catalysed by glutamine synthetase: BT_0543, BT_0785, BT_4339.
  L-Glutamine => L-Glutamate. 2 L-Glutamate + NADP+ <=> L-Glutamine + 2-Oxoglutarate + NADPH + H+ (R00114, EC 1.4.1.13). Catalysed by glutamate synthase (NADPH) large chain: BT_0553; glutamate synthase (NADPH) small chain: BT_0552, BT_4310.
  L-Threonine <=> Glycine. L-Threonine <=> Glycine + Acetaldehyde (R00751, EC 4.1.2.48). Catalysed by threonine aldolase: BT_1815.
  Glycine <=> L-Serine. 5,10-Methylenetetrahydrofolate + Glycine + H2O <=> Tetrahydrofolate + L-Serine (R00945, EC 2.1.2.1). Catalysed by glycine hydroxymethyltransferase: BT_0738.
  L-Serine => Pyruvate. L-Serine <=> Pyruvate + Ammonia (R00220, EC 4.3.1.17). Catalysed by L-serine dehydratase: BT_4678.
  (S)-1-Pyrroline-5-carboxylate => L-Proline. L-Proline + NAD+ <=> (S)-1-Pyrroline-5-carboxylate + NADH + H+ (R01248, EC 1.5.1.2). Catalysed by pyrroline-5-carboxylate reductase: BT_1902, BT_3757.
  O-Phospho-L-serine => L-Cysteine. O-Phospho-L-serine + Hydrogen sulfide <=> L-Cysteine + Orthophosphate (R07274, EC 2.5.1.47). Catalysed by cysteine synthase: BT_1852, BT_3080.
  L-Histidinol => L-Histidine. L-Histidinol + 2 NAD+ + H2O <=> L-Histidine + 2 NADH + 2 H+ (R01158, EC 1.1.1.23). Catalysed by histidinol dehydrogenase: BT_0201.
  L-Leucine <=> 4-Methyl-2-oxopentanoate. L-Leucine + 2-Oxoglutarate <=> 4-Methyl-2-oxopentanoate + L-Glutamate (R01090, EC 2.6.1.42). Catalysed by branched-chain amino acid aminotransferase: BT_3892.

The pathway described above: Biosynthesis of amino acids - Bacteroides thetaiotaomicron VPI-5482
KEGG pathway bth01230
Class: Pathway map

This map presents a modular architecture of the biosynthesis pathways of twenty amino acids, which may be viewed as consisting of the core part and its extensions. The core part is the KEGG module for conversion of three-carbon compounds from glyceraldehyde-3P to pyruvate, together with the pathways around serine and glycine. This KEGG module is the most conserved one in the KEGG MODULE database and is found in almost all the completely sequenced genomes. The extensions are the pathways containing the reaction modules RM001, RM033, RM032, and RM002 for biosynthesis of branched-chain amino acids (left) and basic amino acids (bottom), and the pathways for biosynthesis of histidine and aromatic amino acids (top right). It is interesting to note that the so-called essential amino acids that cannot be synthesized in human and other organisms generally appear in these extensions. Furthermore, the bottom extension of basic amino acids appears to be most divergent containing multiple pathways for lysine biosynthesis and multiple gene sets for arginine biosynthesis.

Modules complete in this genome:
  Lysine biosynthesis, DAP dehydrogenase pathway, aspartate => lysine (M00526)
  Lysine biosynthesis, DAP aminotransferase pathway, aspartate => lysine (M00527)
  Valine/isoleucine biosynthesis, pyruvate => valine / 2-oxobutanoate => isoleucine (M00019)
  Serine biosynthesis, glycerate-3P => serine (M00020)
  Cysteine biosynthesis, serine => cysteine (M00021)
  Tryptophan biosynthesis, chorismate => tryptophan (M00023)
  Histidine biosynthesis, PRPP => histidine (M00026)
  Citrate cycle, first carbon oxidation, oxaloacetate => 2-oxoglutarate (M00010)
  Glycolysis, core module involving three-carbon compounds (M00002)
  PRPP biosynthesis, ribose-5P => PRPP (M00005)
  Pentose phosphate pathway, non-oxidative phase, fructose-6P => ribose-5P (M00007)
  Proline biosynthesis, glutamate => proline (M00015)
  Isoleucine biosynthesis, pyruvate => 2-oxobutanoate (M00535)
  Leucine biosynthesis, 2-oxoisovalerate => 2-oxoisocaproate (M00432)
